A KEGG organism pathway
Organism: Cobetia amphilecti (Prokaryotes > Bacteria > other Gammaproteobacteria > Cobetia) (part 8 of 8)
Genes are placed on KEGG's reference pathway by orthology. The organism may not use every step.

[Further reactions]
D-Glucose 6-phosphate <=> D-Fructose 6-phosphate (R00771, EC 5.3.1.9). Catalysed by glucose-6-phosphate isomerase: pgi.
Glutathione <=> Cys-Gly. Glutathione + H2O <=> Cys-Gly + L-Glutamate (R00494, EC 3.4.19.13). Catalysed by gamma-glutamyltranspeptidase / glutathione hydrolase: ggt (LCW13_03165).
Cys-Gly <=> Glycine + L-Cysteine. Cys-Gly + H2O <=> L-Cysteine + Glycine (R00899, EC 3.4.11.1, 3.4.11.2, 3.4.13.-). Catalysed by leucyl aminopeptidase: LCW13_01480; aminopeptidase N: pepN (LCW13_11760); dipeptidase D: LCW13_01295.
Glutathione <=> (5-L-Glutamyl)-L-amino acid. Glutathione + L-Amino acid <=> Cys-Gly + (5-L-Glutamyl)-L-amino acid (R01262, EC 2.3.2.2). Catalysed by gamma-glutamyltranspeptidase / glutathione hydrolase: ggt.
Glutathione <=> R-S-Glutathione. RX + Glutathione <=> Halide + R-S-Glutathione (R03522, EC 2.5.1.18). Catalysed by glutathione S-transferase: LCW13_00250, LCW13_10270, LCW13_12730, LCW13_15195.
R-S-Glutathione <=> R-S-Cysteinylglycine. R-S-Glutathione + H2O <=> R-S-Cysteinylglycine + L-Glutamate (R03916, EC 2.3.2.2). Catalysed by gamma-glutamyltranspeptidase / glutathione hydrolase: ggt.
R-S-Cysteinylglycine <=> S-Substituted L-cysteine. R-S-Cysteinylglycine + H2O <=> S-Substituted L-cysteine + Glycine (R04951, EC 3.4.11.1, 3.4.11.2, 3.4.13.-). Catalysed by leucyl aminopeptidase: LCW13_01480; aminopeptidase N: pepN; dipeptidase D: LCW13_01295.
Glutathione disulfide <=> Glutathione. 2 Glutathione + NADP+ <=> Glutathione disulfide + NADPH + H+ (R00115, EC 1.8.1.7). Catalysed by glutathione reductase (NADPH): gorA (LCW13_08960).
Glutathione disulfide <=> Glutathione. 2 Glutathione + ROOH <=> Glutathione disulfide + H2O + ROH (R12578, EC 1.11.1.27). Catalysed by glutathione-dependent peroxiredoxin: LCW13_06200.
Nitroalkane <=> Nitrite. Ethylnitronate + Oxygen + Reduced FMN <=> Acetaldehyde + Nitrite + FMN + H2O (R00025, EC 1.13.12.16). Catalysed by nitronate monooxygenase: LCW13_10925.
4-Carboxy-4-hydroxy-2-oxoadipate <=> Oxaloacetate. 4-Carboxy-4-hydroxy-2-oxoadipate <=> Oxaloacetate + Pyruvate (R00350, EC 4.1.3.17). Catalysed by 4-hydroxy-4-methyl-2-oxoglutarate aldolase: LCW13_09515.
4-Hydroxy-2-oxoglutarate <=> Glyoxylate. 4-Hydroxy-2-oxoglutarate <=> Pyruvate + Glyoxylate (R00470, EC 4.1.3.42). Catalysed by 2-dehydro-3-deoxyphosphogluconate aldolase / (4S)-4-hydroxy-2-oxoglutarate aldolase: LCW13_03885.
L-Asparagine <=> L-Aspartate. L-Asparagine + H2O <=> L-Aspartate + Ammonia (R00485, EC 3.5.1.1). Catalysed by L-asparaginase: LCW13_04800, LCW13_08355.
ITP <=> IMP. ITP + H2O <=> IMP + Diphosphate (R00720, EC 3.6.1.66). Catalysed by XTP/dITP diphosphohydrolase: rdgB; nucleoside triphosphate diphosphatase: mazG.
ITP <=> IDP. ATP + IDP <=> ADP + ITP (R00722, EC 2.7.4.6). Catalysed by nucleoside-diphosphate kinase: ndk.
Ethanol <=> Acetaldehyde. Ethanol + NADP+ <=> Acetaldehyde + NADPH + H+ (R00746, EC 1.1.1.2). Catalysed by alcohol dehydrogenase (NADP+): LCW13_09915.
Ethanol <=> Acetaldehyde. Ethanol + NAD+ <=> Acetaldehyde + NADH + H+ (R00754, EC 1.1.1.1). Catalysed by S-(hydroxymethyl)glutathione dehydrogenase / alcohol dehydrogenase: LCW13_02195; alcohol dehydrogenase, propanol-preferring: adhP.
Mannitol <=> D-Fructose. Mannitol + NAD+ <=> D-Fructose + NADH + H+ (R00868, EC 1.1.1.67). Catalysed by mannitol 2-dehydrogenase: LCW13_07115.
D-Ribose <=> D-Ribose 5-phosphate. ATP + D-Ribose <=> ADP + D-Ribose 5-phosphate (R01051, EC 2.7.1.15). Catalysed by ribokinase: LCW13_08770.
ADP-ribose <=> D-Ribose 5-phosphate. ADP-ribose + H2O <=> AMP + D-Ribose 5-phosphate (R01054, EC 3.6.1.13, 3.6.1.-). Catalysed by ADP-ribose diphosphatase: LCW13_05305; ADP compounds hydrolase: nudE (LCW13_12855).
O-Acetyl-L-homoserine <=> L-Homocysteine. O-Acetyl-L-homoserine + Hydrogen sulfide <=> L-Homocysteine + Acetate (R01287, EC 2.5.1.49). Catalysed by O-acetylhomoserine (thiol)-lyase: LCW13_09450.
2-Oxosuccinamate <=> Oxaloacetate. 2-Oxosuccinamate + H2O <=> Oxaloacetate + Ammonia (R00348, EC 3.5.1.3). Catalysed by omega-amidase: LCW13_06540.
5-Methylcytosine <=> Thymine. 5-Methylcytosine + H2O <=> Thymine + Ammonia (R01411, EC 3.5.4.1). Catalysed by cytosine/creatinine deaminase: LCW13_04965.
D-Xylose <=> D-Xylonolactone. D-Xylose + NAD+ <=> D-Xylonolactone + NADH + H+ (R01429, EC 1.1.1.175). Catalysed by D-xylose 1-dehydrogenase: LCW13_06915.
Cob(I)alamin <=> Cobamide coenzyme. ATP + Cob(I)alamin <=> Triphosphate + Cobamide coenzyme (R01492, EC 2.5.1.17). Catalysed by cob(I)alamin adenosyltransferase: cobO.
Deoxycytidine <=> dCMP. dCMP + H2O <=> Deoxycytidine + Orthophosphate (R01664, EC 3.1.3.5). Catalysed by 5'/3'-nucleotidase: surE; 5'-nucleotidase / UDP-sugar diphosphatase: ushA.
Pyridoxal <=> Pyridoxamine. Pyridoxamine + H2O + Oxygen <=> Pyridoxal + Ammonia + Hydrogen peroxide (R01710, EC 1.4.3.5). Catalysed by pyridoxamine 5'-phosphate oxidase: pdxH.
Pyridoxal <=> Pyridoxine. Pyridoxine + Oxygen <=> Pyridoxal + Hydrogen peroxide (R01711, EC 1.4.3.5). Catalysed by pyridoxamine 5'-phosphate oxidase: pdxH.
(R)-S-Lactoylglutathione <=> (R)-Lactate. (R)-S-Lactoylglutathione + H2O <=> Glutathione + (R)-Lactate (R01736, EC 3.1.2.6). Catalysed by hydroxyacylglutathione hydrolase: gloB (LCW13_08210).
O-Acetyl-L-homoserine <=> L-Homoserine. Acetyl-CoA + L-Homoserine <=> CoA + O-Acetyl-L-homoserine (R01776, EC 2.3.1.31). Catalysed by homoserine O-acetyltransferase/O-succinyltransferase: LCW13_00960.
O-Acetyl-L-homoserine <=> L-Homocysteine. O-Acetyl-L-homoserine + Thiosulfate + Thioredoxin + H+ <=> L-Homocysteine + Sulfite + Thioredoxin disulfide + Acetate (R02026). Catalysed by O-acetylhomoserine (thiol)-lyase: LCW13_09450.
Imidazole-4-acetaldehyde <=> Imidazole-4-acetate. Imidazole-4-acetaldehyde + NAD+ + H2O <=> Imidazole-4-acetate + NADH + H+ (R04065, EC 1.2.1.3). Catalysed by aldehyde dehydrogenase (NAD+): LCW13_07050, LCW13_10295.
N-Methylhistamine <=> Methylimidazole acetaldehyde. N-Methylhistamine + H2O + Oxygen <=> Methylimidazole acetaldehyde + Ammonia + Hydrogen peroxide (R04674, EC 1.4.3.4). Catalysed by monoamine oxidase: LCW13_09375.
(S)-Lactaldehyde <=> (S)-Lactate. (S)-Lactaldehyde + NAD+ + H2O <=> (S)-Lactate + NADH + H+ (R01446, EC 1.2.1.22). Catalysed by lactaldehyde dehydrogenase / glycolaldehyde dehydrogenase: aldA.
Arachidonate <=> Phosphatidylcholine. Phosphatidylcholine + H2O <=> 1-Acyl-sn-glycero-3-phosphocholine + Arachidonate (R01317, EC 3.1.1.4). Catalysed by phospholipase A1/A2: LCW13_13825.
Nicotinamide-beta-riboside <=> Nicotinamide D-ribonucleotide. Nicotinamide D-ribonucleotide + H2O <=> Nicotinamide-beta-riboside + Orthophosphate (R02323, EC 3.1.3.5). Catalysed by 5'/3'-nucleotidase: surE; 5'-nucleotidase / UDP-sugar diphosphatase: ushA.
Nicotinamide D-ribonucleotide <=> NAD+. NAD+ + H2O <=> AMP + Nicotinamide D-ribonucleotide (R00103, EC 3.6.1.22, 3.6.1.9). Catalysed by NAD+ diphosphatase: nudC; nucleoside triphosphate diphosphatase: mazG.
Nicotinamide D-ribonucleotide <=> NAD+. ATP + Nicotinamide D-ribonucleotide <=> Diphosphate + NAD+ (R00137, EC 2.7.7.1, 2.7.7.18). Catalysed by nicotinate-nucleotide adenylyltransferase: nadD; bifunctional NMN adenylyltransferase/nudix hydrolase: LCW13_08760.
Nicotinamide D-ribonucleotide <=> Nicotinate D-ribonucleotide. Nicotinamide D-ribonucleotide + H2O <=> Nicotinate D-ribonucleotide + Ammonia (R02322, EC 3.5.1.42). Catalysed by nicotinamide-nucleotide amidase: LCW13_15280.
Deoxyuridine <=> dUMP. dUMP + H2O <=> Deoxyuridine + Orthophosphate (R02102, EC 3.1.3.5). Catalysed by 5'/3'-nucleotidase: surE; 5'-nucleotidase / UDP-sugar diphosphatase: ushA.
(R)-Lactaldehyde <=> Methylglyoxal. (R)-Lactaldehyde + NAD+ <=> Methylglyoxal + NADH + H+ (R02527, EC 1.1.1.79). Catalysed by glyoxylate/hydroxypyruvate reductase: LCW13_07805, LCW13_14035.
(R)-S-Lactoylglutathione <=> Methylglyoxal. (R)-S-Lactoylglutathione <=> Glutathione + Methylglyoxal (R02530, EC 4.4.1.5). Catalysed by lactoylglutathione lyase: LCW13_01440, gloA (LCW13_04315), LCW13_06940.
2-Keto-D-gluconic acid <=> 6-Phospho-2-dehydro-D-gluconate. ATP + 2-Keto-D-gluconic acid <=> ADP + 6-Phospho-2-dehydro-D-gluconate (R02658, EC 2.7.1.13). Catalysed by dehydrogluconokinase: LCW13_10360.
6-Phospho-2-dehydro-D-gluconate <=> 6-Phospho-D-gluconate. 6-Phospho-D-gluconate + NAD+ <=> 6-Phospho-2-dehydro-D-gluconate + NADH + H+ (R02032, EC 1.1.1.43). Catalysed by phosphogluconate 2-dehydrogenase: LCW13_10365.
6-Phospho-2-dehydro-D-gluconate <=> 6-Phospho-D-gluconate. 6-Phospho-D-gluconate + NADP+ <=> 6-Phospho-2-dehydro-D-gluconate + NADPH + H+ (R02034, EC 1.1.1.43). Catalysed by phosphogluconate 2-dehydrogenase: LCW13_10365.
beta-D-Fructose 6-phosphate <=> alpha-D-Glucose 6-phosphate. alpha-D-Glucose 6-phosphate <=> beta-D-Fructose 6-phosphate (R02740, EC 5.3.1.9). Catalysed by glucose-6-phosphate isomerase: pgi.
2-Deoxy-D-ribose 5-phosphate <=> Deoxyribose. 2-Deoxy-D-ribose 5-phosphate + ADP <=> Deoxyribose + ATP (R02750, EC 2.7.1.15). Catalysed by ribokinase: LCW13_08770.
3-Oxoacyl-[acyl-carrier protein] <=> (3R)-3-Hydroxyacyl-[acyl-carrier protein]. (3R)-3-Hydroxyacyl-[acyl-carrier protein] + NADP+ <=> 3-Oxoacyl-[acyl-carrier protein] + NADPH + H+ (R02767, EC 1.1.1.100). Catalysed by 3-oxoacyl-[acyl-carrier protein] reductase: LCW13_01215, LCW13_04320, fabG, LCW13_10350, LCW13_13345.
(3R)-3-Hydroxyacyl-[acyl-carrier protein] <=> trans-2,3-Dehydroacyl-[acyl-carrier protein]. (3R)-3-Hydroxyacyl-[acyl-carrier protein] <=> trans-2,3-Dehydroacyl-[acyl-carrier protein] + H2O (R10208, EC 4.2.1.59). Catalysed by 3-hydroxyacyl-[acyl-carrier protein] dehydratase / trans-2-decenoyl-[acyl-carrier protein] isomerase: fabA; 3-hydroxyacyl-[acyl-carrier-protein] dehydratase: fabZ.
UDP-N-acetylmuramoyl-L-alanine <=> UDP-N-acetylmuramoyl-L-alanyl-D-glutamate. ATP + UDP-N-acetylmuramoyl-L-alanine + D-Glutamate <=> ADP + Orthophosphate + UDP-N-acetylmuramoyl-L-alanyl-D-glutamate (R02783, EC 6.3.2.9). Catalysed by UDP-N-acetylmuramoylalanine--D-glutamate ligase: murD (LCW13_03740).
UDP-N-acetylmuramoyl-L-alanyl-gamma-D-glutamyl-L-lysine <=> UDPMurNAc(oyl-L-Ala-D-gamma-Glu-L-Lys-D-Ala-D-Ala). ATP + UDP-N-acetylmuramoyl-L-alanyl-gamma-D-glutamyl-L-lysine + D-Alanyl-D-alanine <=> ADP + Orthophosphate + UDPMurNAc(oyl-L-Ala-D-gamma-Glu-L-Lys-D-Ala-D-Ala) (R04573, EC 6.3.2.10). Catalysed by UDP-N-acetylmuramoyl-tripeptide--D-alanyl-D-alanine ligase: murF.
UDPMurNAc(oyl-L-Ala-D-gamma-Glu-L-Lys-D-Ala-D-Ala) <=> MurAc(oyl-L-Ala-D-gamma-Glu-L-Lys-D-Ala-D-Ala)-diphospho-undecaprenol. UDPMurNAc(oyl-L-Ala-D-gamma-Glu-L-Lys-D-Ala-D-Ala) + di-trans,poly-cis-Undecaprenyl phosphate <=> UMP + MurAc(oyl-L-Ala-D-gamma-Glu-L-Lys-D-Ala-D-Ala)-diphospho-undecaprenol (R05629, EC 2.7.8.13). Catalysed by phospho-N-acetylmuramoyl-pentapeptide-transferase: mraY.
MurAc(oyl-L-Ala-D-gamma-Glu-L-Lys-D-Ala-D-Ala)-diphospho-undecaprenol <=> Undecaprenyl-diphospho-N-acetylmuramoyl-(N-acetylglucosamine)-L-alanyl-gamma-D-glutamyl-L-lysyl-D-alanyl-D-alanine. MurAc(oyl-L-Ala-D-gamma-Glu-L-Lys-D-Ala-D-Ala)-diphospho-undecaprenol + UDP-N-acetyl-alpha-D-glucosamine <=> Undecaprenyl-diphospho-N-acetylmuramoyl-(N-acetylglucosamine)-L-alanyl-gamma-D-glutamyl-L-lysyl-D-alanyl-D-alanine + UDP (R05662, EC 2.4.1.227). Catalysed by UDP-N-acetylglucosamine--N-acetylmuramyl-(pentapeptide) pyrophosphoryl-undecaprenol N-acetylglucosamine transferase: murG.
XTP <=> Xanthosine 5'-phosphate. XTP + H2O <=> Xanthosine 5'-phosphate + Diphosphate (R02720, EC 3.6.1.66). Catalysed by XTP/dITP diphosphohydrolase: rdgB.
5-Hydroxyindoleacetaldehyde <=> Serotonin. Serotonin + H2O + Oxygen <=> 5-Hydroxyindoleacetaldehyde + Ammonia + Hydrogen peroxide (R02908, EC 1.4.3.4). Catalysed by monoamine oxidase: LCW13_09375.
Pantetheine <=> Pantetheine 4'-phosphate. ATP + Pantetheine <=> ADP + Pantetheine 4'-phosphate (R02971, EC 2.7.1.33). Catalysed by type III pantothenate kinase: LCW13_16690.
UDP-N-acetylmuramoyl-L-alanine <=> UDP-N-acetylmuramate. ATP + UDP-N-acetylmuramate + L-Alanine <=> ADP + Orthophosphate + UDP-N-acetylmuramoyl-L-alanine (R03193, EC 6.3.2.8). Catalysed by UDP-N-acetylmuramate--alanine ligase: murC (LCW13_03755).
4-Trimethylammoniobutanal <=> 4-Trimethylammoniobutanoate. 4-Trimethylammoniobutanal + NAD+ + H2O <=> 4-Trimethylammoniobutanoate + NADH + H+ (R03283, EC 1.2.1.3). Catalysed by aldehyde dehydrogenase (NAD+): LCW13_07050, LCW13_10295.
4-Trimethylammoniobutanoate <=> Carnitine. 4-Trimethylammoniobutanoate + 2-Oxoglutarate + Oxygen <=> Carnitine + Succinate + CO2 (R02397, EC 1.14.11.1). Catalysed by gamma-butyrobetaine dioxygenase: LCW13_01220, LCW13_08145, LCW13_11270, LCW13_14205.
2-Carboxy-2,5-dihydro-5-oxofuran-2-acetate <=> 2-Oxo-2,3-dihydrofuran-5-acetate. 2-Carboxy-2,5-dihydro-5-oxofuran-2-acetate <=> 2-Oxo-2,3-dihydrofuran-5-acetate + CO2 (R03470, EC 4.1.1.44). Catalysed by 4-carboxymuconolactone decarboxylase: LCW13_11415.
2',3'-Cyclic AMP <=> 3'-AMP. 2',3'-Cyclic AMP + H2O <=> 3'-AMP (R03537, EC 3.1.4.16). Catalysed by 2',3'-cyclic-nucleotide 2'-phosphodiesterase / 3'-nucleotidase: LCW13_07880.
3'-AMP <=> Adenosine. 3'-AMP + H2O <=> Adenosine + Orthophosphate (R01562, EC 3.1.3.6). Catalysed by 2',3'-cyclic-nucleotide 2'-phosphodiesterase / 3'-nucleotidase: LCW13_07880; 5'/3'-nucleotidase: surE.
2',3'-Cyclic UMP <=> 3'-UMP. 2',3'-Cyclic UMP + H2O <=> 3'-UMP (R03538, EC 3.1.4.16). Catalysed by 2',3'-cyclic-nucleotide 2'-phosphodiesterase / 3'-nucleotidase: LCW13_07880.
3'-UMP <=> Uridine. 3'-UMP + H2O <=> Uridine + Orthophosphate (R01877, EC 3.1.3.6). Catalysed by 2',3'-cyclic-nucleotide 2'-phosphodiesterase / 3'-nucleotidase: LCW13_07880; 5'/3'-nucleotidase: surE.
Carbamate <=> Carbamoyl phosphate. ATP + Carbamate <=> ADP + Carbamoyl phosphate (R01395, EC 6.3.5.5). Catalysed by carbamoyl-phosphate synthase large subunit: carB; carbamoyl-phosphate synthase small subunit: carA.
L-Selenocysteine <=> L-Alanine + Hydrogen selenide. L-Selenocysteine + Reduced acceptor <=> Hydrogen selenide + L-Alanine + Acceptor (R03599, EC 4.4.1.16). Catalysed by cysteine desulfurase / selenocysteine lyase: LCW13_05505.
Hydrogen selenide <=> Selenophosphoric acid. ATP + Hydrogen selenide + H2O <=> AMP + Selenophosphoric acid + Orthophosphate (R03595, EC 2.7.9.3). Catalysed by selenide, water dikinase: selD (LCW13_08500).
Linoleate <=> Phosphatidylcholine. Phosphatidylcholine + H2O <=> 1-Acyl-sn-glycero-3-phosphocholine + Linoleate (R07064, EC 3.1.1.4). Catalysed by phospholipase A1/A2: LCW13_13825.
Glutaminyl-tRNA <=> L-Glutamine. ATP + L-Glutamine + tRNA(Gln) <=> AMP + Diphosphate + Glutaminyl-tRNA (R03652, EC 6.1.1.18). Catalysed by glutaminyl-tRNA synthetase: LCW13_12400.
Aminoacetone <=> Methylglyoxal. Aminoacetone + H2O + Oxygen <=> Methylglyoxal + Ammonia + Hydrogen peroxide (R02529, EC 1.4.3.4). Catalysed by monoamine oxidase: LCW13_09375.
Phylloquinone <=> Phylloquinol. Phylloquinone + NADH + H+ <=> Phylloquinol + NAD+ (R03816, EC 1.6.5.2). Catalysed by NAD(P)H dehydrogenase (quinone): wrbA.
Glutaminyl-tRNA <=> L-Glutamyl-tRNA(Gln). Glutaminyl-tRNA + L-Glutamate + Orthophosphate + ADP <=> L-Glutamyl-tRNA(Gln) + L-Glutamine + ATP + H2O (R03905, EC 6.3.5.7). Catalysed by aspartyl-tRNA(Asn)/glutamyl-tRNA(Gln) amidotransferase subunit A: gatA (LCW13_03460), LCW13_07250, LCW13_07525, LCW13_07675; aspartyl-tRNA(Asn)/glutamyl-tRNA(Gln) amidotransferase subunit B: gatB (LCW13_03455); aspartyl-tRNA(Asn)/glutamyl-tRNA(Gln) amidotransferase subunit C: gatC (LCW13_03465).
2',3'-Cyclic CMP <=> 3'-CMP. 2',3'-Cyclic CMP + H2O <=> 3'-CMP (R03929, EC 3.1.4.16). Catalysed by 2',3'-cyclic-nucleotide 2'-phosphodiesterase / 3'-nucleotidase: LCW13_07880.
3'-CMP <=> Cytidine. 3'-CMP + H2O <=> Cytidine + Orthophosphate (R02370, EC 3.1.3.6). Catalysed by 2',3'-cyclic-nucleotide 2'-phosphodiesterase / 3'-nucleotidase: LCW13_07880; 5'/3'-nucleotidase: surE.
3-Hydroxyisovaleryl-CoA <=> 3-Methylcrotonyl-CoA. 3-Hydroxyisovaleryl-CoA <=> 3-Methylcrotonyl-CoA + H2O (R04137, EC 4.2.1.17). Catalysed by 3-hydroxyacyl-CoA dehydrogenase / enoyl-CoA hydratase / 3-hydroxybutyryl-CoA epimerase / enoyl-CoA isomerase: fadB.
2-Aminoethylphosphonate <=> Phosphonoacetaldehyde. 2-Aminoethylphosphonate + Pyruvate <=> Phosphonoacetaldehyde + L-Alanine (R04152, EC 2.6.1.37). Catalysed by 2-aminoethylphosphonate-pyruvate transaminase: LCW13_07100.
alpha-D-Galactosyl-(1->4)-beta-D-galactosyl-(1->4)-beta-D-glucosyl-(1<->1)-ceramide <=> Lactosylceramide. alpha-D-Galactosyl-(1->4)-beta-D-galactosyl-(1->4)-beta-D-glucosyl-(1<->1)-ceramide + H2O <=> D-Galactose + Lactosylceramide (R03618, EC 3.2.1.22). Catalysed by alpha-galactosidase: LCW13_09180.
(2S,3S)-3-Hydroxy-2-methylbutanoyl-CoA <=> 2-Methylacetoacetyl-CoA. (2S,3S)-3-Hydroxy-2-methylbutanoyl-CoA + NAD+ <=> 2-Methylacetoacetyl-CoA + NADH + H+ (R04203, EC 1.1.1.35). Catalysed by 3-hydroxyacyl-CoA dehydrogenase / enoyl-CoA hydratase / 3-hydroxybutyryl-CoA epimerase / enoyl-CoA isomerase: fadB.
(2S,3S)-3-Hydroxy-2-methylbutanoyl-CoA <=> 2-Methylbut-2-enoyl-CoA. (2S,3S)-3-Hydroxy-2-methylbutanoyl-CoA <=> 2-Methylbut-2-enoyl-CoA + H2O (R04204, EC 4.2.1.17). Catalysed by 3-hydroxyacyl-CoA dehydrogenase / enoyl-CoA hydratase / 3-hydroxybutyryl-CoA epimerase / enoyl-CoA isomerase: fadB.
4-Hydroxyphenylethanol <=> 4-Hydroxyphenylacetaldehyde. 4-Hydroxyphenylethanol + NAD+ <=> 4-Hydroxyphenylacetaldehyde + NADH + H+ (R04304, EC 1.1.1.90). Catalysed by aryl-alcohol dehydrogenase: LCW13_11335.
5-Hydroxyindoleacetaldehyde <=> 5-Hydroxyindoleacetate. 5-Hydroxyindoleacetaldehyde + NAD+ + H2O <=> 5-Hydroxyindoleacetate + H+ + NADH (R04903, EC 1.2.1.3). Catalysed by aldehyde dehydrogenase (NAD+): LCW13_07050, LCW13_10295.
5-Hydroxykynurenamine <=> 4,6-Dihydroxyquinoline. 5-Hydroxykynurenamine + H2O + Oxygen <=> 4,6-Dihydroxyquinoline + Ammonia + Hydrogen peroxide + H2O (R04908, EC 1.4.3.4). Catalysed by monoamine oxidase: LCW13_09375.
L-Selenocystathionine <=> Selenohomocysteine. L-Selenocystathionine + H2O <=> Selenohomocysteine + Ammonia + Pyruvate (R04941, EC 4.4.1.13). Catalysed by cysteine-S-conjugate beta-lyase: LCW13_16020.
Selenohomocysteine <=> L-Selenomethionine. Selenohomocysteine + 5-Methyltetrahydropteroyltri-L-glutamate <=> L-Selenomethionine + Tetrahydropteroyltri-L-glutamate (R09365, EC 2.1.1.13, 2.1.1.14). Catalysed by 5-methyltetrahydrofolate--homocysteine methyltransferase: metH; 5-methyltetrahydropteroyltriglutamate--homocysteine methyltransferase: LCW13_06645.
L-Selenomethionine <=> Selenomethionyl-tRNA(Met). ATP + L-Selenomethionine + tRNA(Met) <=> AMP + Diphosphate + Selenomethionyl-tRNA(Met) (R04773, EC 6.1.1.10). Catalysed by methionyl-tRNA synthetase: metG (LCW13_11700).
2',3'-Cyclic GMP <=> Guanosine 3'-phosphate. 2',3'-Cyclic GMP + H2O <=> Guanosine 3'-phosphate (R05135, EC 3.1.4.16). Catalysed by 2',3'-cyclic-nucleotide 2'-phosphodiesterase / 3'-nucleotidase: LCW13_07880.
Guanosine 3'-phosphate <=> Guanosine. Guanosine 3'-phosphate + H2O <=> Guanosine + Orthophosphate (R02148, EC 3.1.3.6). Catalysed by 2',3'-cyclic-nucleotide 2'-phosphodiesterase / 3'-nucleotidase: LCW13_07880; 5'/3'-nucleotidase: surE.
trans-3-Chloroacrylic acid <=> trans-3-Chloroallyl aldehyde. trans-3-Chloroallyl aldehyde + H2O <=> trans-3-Chloroacrylic acid + 2 H+ (R05237, EC 1.2.1.3). Catalysed by aldehyde dehydrogenase (NAD+): LCW13_07050, LCW13_10295.
trans-3-Chloroallyl aldehyde <=> trans-3-Chloro-2-propene-1-ol. trans-3-Chloro-2-propene-1-ol + NAD+ <=> trans-3-Chloroallyl aldehyde + NADH + H+ (R05233, EC 1.1.1.1). Catalysed by S-(hydroxymethyl)glutathione dehydrogenase / alcohol dehydrogenase: LCW13_02195; alcohol dehydrogenase, propanol-preferring: adhP.
cis-3-Chloroacrylic acid <=> cis-3-Chloroallyl aldehyde. cis-3-Chloroallyl aldehyde + H2O <=> cis-3-Chloroacrylic acid + 2 H+ (R05238, EC 1.2.1.3). Catalysed by aldehyde dehydrogenase (NAD+): LCW13_07050, LCW13_10295.
cis-3-Chloroallyl aldehyde <=> cis-3-Chloro-2-propene-1-ol. cis-3-Chloro-2-propene-1-ol + NAD+ <=> cis-3-Chloroallyl aldehyde + NADH + H+ (R05234, EC 1.1.1.1). Catalysed by S-(hydroxymethyl)glutathione dehydrogenase / alcohol dehydrogenase: LCW13_02195; alcohol dehydrogenase, propanol-preferring: adhP.
Chloroacetic acid <=> Chloroacetaldehyde. Chloroacetaldehyde + NAD+ + H2O <=> Chloroacetic acid + NADH + H+ (R05286, EC 1.2.1.3). Catalysed by aldehyde dehydrogenase (NAD+): LCW13_07050, LCW13_10295.
Chloroacetic acid <=> Glycolate. Chloroacetic acid + H2O <=> Glycolate + Hydrochloric acid (R05287, EC 3.8.1.2). Catalysed by 2-haloacid dehalogenase: LCW13_05620, LCW13_11315.
cis-2-Chloro-4-carboxymethylenebut-2-en-1,4-olide <=> 2-Chloromaleylacetate. cis-2-Chloro-4-carboxymethylenebut-2-en-1,4-olide + H2O <=> 2-Chloromaleylacetate (R05511, EC 3.1.1.45). Catalysed by carboxymethylenebutenolidase: LCW13_11370.
L-Allothreonine <=> Glycine. L-Allothreonine <=> Glycine + Acetaldehyde (R06171, EC 4.1.2.48). Catalysed by threonine aldolase: LCW13_01625.
1-(1-Alkenyl)-sn-glycero-3-phosphoethanolamine <=> O-1-Alk-1-enyl-2-acyl-sn-glycero-3-phosphoethanolamine. O-1-Alk-1-enyl-2-acyl-sn-glycero-3-phosphoethanolamine + H2O <=> 1-(1-Alkenyl)-sn-glycero-3-phosphoethanolamine + Carboxylate (R07379, EC 3.1.1.4). Catalysed by phospholipase A1/A2: LCW13_13825.
4-Fluoromuconolactone <=> 2-Maleylacetate. 4-Fluoromuconolactone + H2O <=> 2-Maleylacetate + Hydrofluoric acid (R08121, EC 3.1.1.45). Catalysed by carboxymethylenebutenolidase: LCW13_11370.
1D-chiro-Inositol <=> 1-Keto-D-chiro-inositol. 1D-chiro-Inositol + NAD+ <=> 1-Keto-D-chiro-inositol + NADH + H+ (R09951, EC 1.1.1.369). Catalysed by myo-inositol 2-dehydrogenase / D-chiro-inositol 1-dehydrogenase: iolG.
(S)-2-Aminobutanoate <=> 2-Oxobutanoate. (S)-2-Aminobutanoate + 2-Oxoglutarate <=> 2-Oxobutanoate + L-Glutamate (R10991, EC 2.6.1.42). Catalysed by branched-chain amino acid aminotransferase: LCW13_01475, LCW13_10935.
(S)-2-Aminobutanoate <=> gamma-L-Glutamyl-L-2-aminobutyrate. ATP + L-Glutamate + (S)-2-Aminobutanoate <=> ADP + Orthophosphate + gamma-L-Glutamyl-L-2-aminobutyrate (R10993, EC 6.3.2.2). Catalysed by glutamate---cysteine ligase: gshA.
gamma-L-Glutamyl-L-2-aminobutyrate <=> Ophthalmate. ATP + gamma-L-Glutamyl-L-2-aminobutyrate + Glycine <=> ADP + Orthophosphate + Ophthalmate (R10994, EC 6.3.2.3). Catalysed by glutathione synthase: gshB.
Oxamate <=> Oxalate. Oxamate + H2O <=> Oxalate + Ammonia (R11617, EC 3.5.1.126). Catalysed by oxamate amidohydrolase: LCW13_08360.
H. pylori KDO2-lipid IVA <=> Stearoyl-KDO2-lipid IVA. Octadecanoyl-[acyl-carrier protein] + H. pylori KDO2-lipid IVA <=> Stearoyl-KDO2-lipid IVA + Acyl-carrier protein (R12193, EC 2.3.1.-). Catalysed by Kdo2-lipid IVA lauroyltransferase/acyltransferase: lpxL, LCW13_13140.
Acyl-[acyl-carrier protein] <=> Acyl phosphate. Acyl-[acyl-carrier protein] + Orthophosphate <=> Acyl phosphate + Acyl-carrier protein (R12240, EC 2.3.1.274). Catalysed by phosphate acyltransferase: plsX (LCW13_04565).
D-Cysteate <=> Pyruvate. D-Cysteate + H2O <=> Pyruvate + HSO3- + Ammonia (R13759). Catalysed by L-cysteate sulfo-lyase: LCW13_07835.
Acyl-[acyl-carrier protein] + Malonyl-[acyl-carrier protein] <=> 3-Oxoacyl-[acyl-carrier protein] + CO2 + Acyl-carrier protein (R02768, EC 2.3.1.179, 2.3.1.41). Catalysed by 3-oxoacyl-[acyl-carrier-protein] synthase I: LCW13_13500, fabB; 3-oxoacyl-[acyl-carrier-protein] synthase II: fabF, LCW13_13515.

[Other genes on the map]
LCW13_01580: cbb3-type cytochrome c oxidase subunit I [K00404; EC 7.1.1.9]
LCW13_01575: cbb3-type cytochrome c oxidase subunit II [K00405]
petA (LCW13_03655): ubiquinol-cytochrome c reductase iron-sulfur subunit [K00411; EC 7.1.1.8]
LCW13_03660: cytochrome bc complex cytochrome b subunit [K00412]
LCW13_03665: cytochrome c1 [K00413]
cydX (LCW13_05675): cytochrome bd-I oxidase subunit CydX [K00424; EC 7.1.1.7]
atpB (LCW13_17235): F0F1 ATP synthase subunit A [K02108]
LCW13_17225: F0F1 ATP synthase subunit B [K02109]
atpE (LCW13_17230): F0F1 ATP synthase subunit C [K02110]
atpA (LCW13_17215): F0F1 ATP synthase subunit alpha [K02111; EC 7.1.2.2, 7.2.2.1]
atpD (LCW13_17205): F0F1 ATP synthase subunit beta [K02112; EC 7.1.2.2, 7.2.2.1]
LCW13_17220: F0F1 ATP synthase subunit delta [K02113]
LCW13_17200: F0F1 ATP synthase subunit epsilon [K02114]
atpG (LCW13_17210): F0F1 ATP synthase subunit gamma [K02115]
LCW13_04905: cytochrome c oxidase assembly protein [K02258]
ctaD (LCW13_04900): cytochrome c oxidase subunit I [K02274; EC 7.1.1.9]
coxB (LCW13_04895): cytochrome c oxidase subunit II [K02275; EC 7.1.1.9]
LCW13_04910: cytochrome c oxidase subunit 3 [K02276; EC 7.1.1.9]
cyoC (LCW13_02295): cytochrome o ubiquinol oxidase subunit III [K02299]
cyoD (LCW13_02300): cytochrome o ubiquinol oxidase subunit IV [K02300]
waaF (LCW13_00055): lipopolysaccharide heptosyltransferase II [K02843; EC 2.4.99.24]
LCW13_12160: glycosyltransferase family 4 protein [K02844; EC 2.4.1.-]
LCW13_10810: O-antigen ligase family protein [K02847; EC 2.4.99.26]
LCW13_11035: O-antigen ligase family protein [K02847; EC 2.4.99.26]
LCW13_03720: penicillin-binding protein 2 [K03587; EC 3.4.16.4]
mtgA (LCW13_02210): monofunctional biosynthetic peptidoglycan transglycosylase [K03814; EC 2.4.99.28]
LCW13_03180: NAD(P)/FAD-dependent oxidoreductase [K03885; EC 1.6.5.9]
LCW13_07745: FAD-dependent oxidoreductase [K03885; EC 1.6.5.9]
LCW13_13535: transglycosylase domain-containing protein [K05366; EC 2.4.99.28, 3.4.16.4]
LCW13_15355: penicillin-binding protein 1A [K05366; EC 2.4.99.28, 3.4.16.4]
mrdA (LCW13_04260): penicillin-binding protein 2 [K05515; EC 3.4.16.4]
LCW13_04280: D-alanyl-D-alanine carboxypeptidase [K07258; EC 3.4.16.4]
dacB (LCW13_15115): D-alanyl-D-alanine carboxypeptidase/D-alanyl-D-alanine-endopeptidase [K07259; EC 3.4.16.4, 3.4.21.-]

The pathway described above: Metabolic pathways - Cobetia amphilecti
KEGG pathway camh01100

[Modules complete in this genome]
Valine/isoleucine biosynthesis, pyruvate => valine / 2-oxobutanoate => isoleucine (M00019)
Serine biosynthesis, glycerate-3P => serine (M00020)
Cysteine biosynthesis, serine => cysteine (M00021)
Shikimate pathway, phosphoenolpyruvate + erythrose-4P => chorismate (M00022)
Tryptophan biosynthesis, chorismate => tryptophan (M00023)
Riboflavin biosynthesis, plants and bacteria, GTP => riboflavin/FMN/FAD (M00125)
Tetrahydrofolate biosynthesis, GTP => THF (M00126)
Histidine biosynthesis, PRPP => histidine (M00026)
Pyrimidine degradation, uracil => beta-alanine, thymine => 3-aminoisobutanoate (M00046)
De novo purine biosynthesis, PRPP + glutamine => IMP (M00048)
Adenine ribonucleotide biosynthesis, IMP => ADP,ATP (M00049)
Guanine ribonucleotide biosynthesis, IMP => GDP,GTP (M00050)
Pyrimidine ribonucleotide biosynthesis, UMP => UDP/UTP,CDP/CTP (M00052)
Ectoine biosynthesis, aspartate => ectoine (M00033)
Deoxyribonucleotide biosynthesis, ADP/GDP/CDP/UDP => dATP/dGTP/dCTP/dUTP (M00053)
Leucine degradation, leucine => acetoacetate + acetyl-CoA (M00036)
beta-Oxidation, acyl-CoA synthesis (M00086)
CMP-KDO biosynthesis, ribulose-5P => CMP-KDO (M00063)
ADP-LDmanHep biosynthesis, sedoheptulose-7P => ADP-LDmanHep (M00064)
Cytochrome bd ubiquinol oxidase (M00153)
Succinate dehydrogenase, prokaryotes (M00149)
Citrate cycle, first carbon oxidation, oxaloacetate => 2-oxoglutarate (M00010)
Citrate cycle, second carbon oxidation, 2-oxoglutarate => oxaloacetate (M00011)
Glycolysis, core module involving three-carbon compounds (M00002)
Pentose phosphate pathway (Pentose phosphate cycle) (M00004)
PRPP biosynthesis, ribose-5P => PRPP (M00005)
Pentose phosphate pathway, oxidative phase, glucose-6P => ribulose-5P (M00006)
Glycolysis (Embden-Meyerhof pathway), glucose => pyruvate (M00001)
NAD biosynthesis, aspartate => quinolinate => NAD (M00115)
Ubiquinone biosynthesis, prokaryotes, chorismate (+ polyprenyl-PP) => ubiquinol (M00117)
Glutathione biosynthesis, glutamate => glutathione (M00118)
Pantothenate biosynthesis, valine/L-aspartate => pantothenate (M00119)
Pentose phosphate pathway, non-oxidative phase, fructose-6P => ribose-5P (M00007)
Entner-Doudoroff pathway, glucose-6P => glyceraldehyde-3P + pyruvate (M00008)
Citrate cycle (TCA cycle, Krebs cycle) (M00009)
Proline biosynthesis, glutamate => proline (M00015)
Lysine biosynthesis, succinyl-DAP pathway, aspartate => lysine (M00016)
Threonine biosynthesis, aspartate => homoserine => threonine (M00018)
Coenzyme A biosynthesis, pantothenate => CoA (M00120)
Heme biosynthesis, plants and bacteria, glutamate => heme (M00121)
Biotin biosynthesis, pimeloyl-ACP/CoA => biotin (M00123)
Pyridoxal phosphate biosynthesis, erythrose-4P => pyridoxal-P (M00124)
Cytochrome bc1 complex respiratory unit (M00151)
Cytochrome c oxidase, prokaryotes (M00155)
UDP-Glc biosynthesis, Glc => UDP-Glc (M00549)
Galactonate degradation, De Ley-Doudoroff pathway, galactonate => glycerate-3P (M00552)
Betaine biosynthesis, choline => betaine (M00555)
Glycine cleavage system (M00621)
Cytochrome o ubiquinol oxidase (M00417)
Isoleucine biosynthesis, threonine => 2-oxobutanoate => isoleucine (M00570)
F-type ATPase, prokaryotes and chloroplasts (M00157)
Leucine biosynthesis, 2-oxoisovalerate => 2-oxoisocaproate (M00432)
Fatty acid biosynthesis, initiation (M00082)
Fatty acid biosynthesis, elongation (M00083)
Pyruvate oxidation, pyruvate => acetyl-CoA (M00307)
beta-Oxidation (M00087)
Phosphatidylcholine (PC) biosynthesis, PE => PC (M00091)
Phosphatidylethanolamine (PE) biosynthesis, PA => PS => PE (M00093)
Arginine biosynthesis, ornithine => arginine (M00844)
dTDP-L-Rha biosynthesis, Glc-1P => dTDP-L-Rha (M00793)
Arginine succinyltransferase pathway, arginine => glutamate (M00879)
Lipoic acid biosynthesis, plants and bacteria, octanoyl-ACP => dihydrolipoyl-E2/H (M00881)
Pyrimidine deoxyribonucleotide biosynthesis, UDP => dTTP (M00938)
Betaine degradation, bacteria, betaine => pyruvate (M00975)
Proline degradation, proline => glutamate (M00970)
Guanine ribonucleotide degradation, GMP => Urate (M00959)
UDP-GlcNAc biosynthesis, prokaryotes, Fru-6P => UDP-GlcNAc (M00909)
Adenine ribonucleotide degradation, AMP => Urate (M00958)
Ectoine degradation, ectoine => aspartate (M00919)
Thiamine salvage pathway, HMP/HET => TMP (M00899)
UDP-MurNAc biosynthesis, Fru-6P => UDP-MurNAc (M00995)
UDP-GlcA/GalA biosynthesis, UDP-Glc => UDP-GlcA => UDP-GalA (M00999)
Dimethylsulfoniopropionate (DMSP) degradation, cleavage pathway, DMSP => acetyl-CoA (M00991)
UDP-MurNAc biosynthesis, anhMurNAc => UDP-MurNAc (M00996)
Methylcitrate cycle (M00982)
GDP-Man biosynthesis, Fru-6P => GDP-Man (M01000)

[Related pathways]
Glycolysis / Gluconeogenesis; Citrate cycle (TCA cycle); Pentose phosphate pathway; Pentose and glucuronate interconversions; Fructose and mannose metabolism; Galactose metabolism; Ascorbate and aldarate metabolism; Fatty acid biosynthesis; Fatty acid degradation; Ubiquinone and other terpenoid-quinone biosynthesis; Oxidative phosphorylation; Arginine biosynthesis; Purine metabolism; Pyrimidine metabolism; Alanine, aspartate and glutamate metabolism; Glycine, serine and threonine metabolism; Monobactam biosynthesis; Cysteine and methionine metabolism; Valine, leucine and isoleucine degradation; Valine, leucine and isoleucine biosynthesis; Lysine biosynthesis; Lysine degradation; Arginine and proline metabolism; Carbapenem biosynthesis; Histidine metabolism; Tyrosine metabolism; Phenylalanine metabolism; Chlorocyclohexane and chlorobenzene degradation; Benzoate degradation; Fluorobenzoate degradation; Tryptophan metabolism; Phenylalanine, tyrosine and tryptophan biosynthesis; Novobiocin biosynthesis; beta-Alanine metabolism; Taurine and hypotaurine metabolism; Phosphonate and phosphinate metabolism; Selenocompound metabolism; Cyanoamino acid metabolism; D-Amino acid metabolism; Glutathione metabolism; Starch and sucrose metabolism; Amino sugar and nucleotide sugar metabolism; Streptomycin biosynthesis; Polyketide sugar unit biosynthesis; Acarbose and validamycin biosynthesis; Lipopolysaccharide biosynthesis; O-Antigen nucleotide sugar biosynthesis; Exopolysaccharide biosynthesis; Peptidoglycan biosynthesis; Teichoic acid biosynthesis; Glycerolipid metabolism; Inositol phosphate metabolism; Glycerophospholipid metabolism; Ether lipid metabolism; alpha-Linolenic acid metabolism; Sphingolipid metabolism; Pyruvate metabolism; Xylene degradation; Toluene degradation; Chloroalkane and chloroalkene degradation; Naphthalene degradation; Aminobenzoate degradation; Glyoxylate and dicarboxylate metabolism; Nitrotoluene degradation; Propanoate metabolism; Styrene degradation; Butanoate metabolism; C5-Branched dibasic acid metabolism; One carbon pool by folate; Methane metabolism; Carbon fixation by Calvin cycle; Other carbon fixation pathways; Thiamine metabolism; Riboflavin metabolism; Vitamin B6 metabolism; Nicotinate and nicotinamide metabolism; Pantothenate and CoA biosynthesis; Biotin metabolism; Lipoic acid metabolism; Folate biosynthesis; Porphyrin metabolism; Terpenoid backbone biosynthesis; Limonene degradation; Pinene, camphor and geraniol degradation; Nitrogen metabolism; Sulfur metabolism; Caprolactam degradation; Biosynthesis of various plant secondary metabolites; Biosynthesis of unsaturated fatty acids
